AGORA 1.03 Lactobacillus jensenii 1153: Nucleotide salvage pathway
Organism: Lactobacillus jensenii 1153
4 reactions and 3 genes.

reaction | equation | compartment | EC | gene rule | PMID
Adenine Phosphoribosyltransferase | Adenine + 5-Phospho-alpha-D-ribose 1-diphosphate → AMP + Diphosphate | cytosol | 2.4.2.7, 2.4.2.8 | g.1482.peg.981 or g.1482.peg.1173 | -
Guanine Phosphoribosyltransferase | Guanine + 5-Phospho-alpha-D-ribose 1-diphosphate → GMP + Diphosphate | cytosol | 2.4.2.22, 2.4.2.7, 2.4.2.8 | g.1482.peg.574 | -
Hypoxanthine Phosphoribosyltransferase (Hypoxanthine) | Hypoxanthine + 5-Phospho-alpha-D-ribose 1-diphosphate → IMP + Diphosphate | cytosol | 2.4.2.8 | g.1482.peg.574 | -
uracil phosphoribosyltransferase | 5-Phospho-alpha-D-ribose 1-diphosphate + uracil → Diphosphate + UMP | cytosol | 2.4.2.9 | unknown gene | -

Genes: g.1482.peg.981, g.1482.peg.1173, g.1482.peg.574